Exchange and demand reactions in an organism or community that the file does not name
Subsystem of CL_bin_27_pep (JianfengLiu1/Biohydrogen_GEMs_iMeta), a genome-scale metabolic model of an organism or community that the file does not name. It holds 138 reactions.

Boundary reactions, extracellular space, leaves the system: 2-Oxobutanoate; 3 AMP; 4-Aminobutanal; L-alanine-D-glutamate-meso-2,6-diaminoheptanedioate; L-alanine-D-glutamate; 4-aminobenzoate-glutamate; Acetoacetate; Acetaldehyde; N-Acetyl-D-glucosamine 1-phosphate; N-Acetyl-L-glutamate; N-Acetylneuraminate; R Acetoin; D-Alanine; L-Alanine; D-Alanyl-D-alanine; N-Acetyl-D-glucosamine(anhydrous)N-Acetylmuramic acid; L-Arabinose; L-Arginine; L-Asparagine; L-Aspartate; (R)-3-Hydroxybutanoate; Butyrate (n-C4:0); Benzoate; Cellobiose; CO2; Carbon monoxide; Coenzyme A; L-Cysteine; L-Cystathionine; Cytidine; Deoxycytidine; Formaldehyde; Ferrypyoverdine P putida KT2440 specific; Folate; Fumarate; Beta D-Galactose; D-Galactose; D-Galacturonate; Glycolaldehyde; D-Glucose; L-Glutamine; Beta-1,3/1,4-glucan (Barley, n=4, Glc beta1->3,4 Glc); Beta-1,3/1,4-glucan (Barley, n=6, Glc beta1->3,4 Glc); Gly-Phe; Glycerol; Reduced glutathione; Guanine; L-Histidine; L-Homoserine; Hexanoate (n-C6:0); L-Isoleucine; Myo-Inositol; Isobutyric acid; Iron bound extracellular staphyloferrin A; Iron bound extracellular staphyloferrin B; Lactose; L-Leucine; Lipoate; Laminaribiose; Maltoheptaose; Melibiose; Methanol; D-Methionine; L-Methionine; L Methionine S oxide; NMN; Novobiocin; O2; Octadecenoate (n-C18:1); Propionate (n-C3:0); Propanoyl phosphate; L-Prolinylglycine; Putrescine; Pyoverdine P putida specific; Riboflavin C17H20N4O6; Staphyloferrin A; Staphyloferrin B; Succinate; Taurine; Tagatose; Thiamin; Thymine; Thymidine; L-Tryptophan; L-Tyrosine; Undecaprenyl diphosphate; Undecaprenyl phosphate; Uracil; Uridine; L-Valine; Xylotriose; D-Xylose; Xylobiose; Maltose; GLCN; D-Mannitol; Coniferol; L-Threonine; Formate; D-Fructose; D-Mannose; Ornithine; Glycine; L-Serine; Acetate; TRHL; Pyruvate; Methanamine; L-Proline; Oxalate; Sucrose; L-Lysine; L-Phenylalanine; Xylan; L-Glutamate.

Boundary reactions, extracellular space, both ways: Calcium; Chloride; Co2+; Copper; Fe2+; Iron (Fe3+); H2O; Hydrogen sulfide; H+; Potassium; Magnesium; Manganese; Sodium; Ammonium; Nickel; Phosphate; Sulfur; Sulfite; Sulfate; Zinc.

Boundary reactions, cytosol, leaves the system: 2-Octaprenyl-6-hydroxyphenol; Lipoate (protein bound); Glycolaldehyde.